One subsystem of yHMPu5000034710_Kluyveromyces_dobzhanskii (Yeast-Species-GEMs, models), a genome-scale metabolic model of The Consensus Genome-Scale Metabolic Model of Yeast: 23 reactions and 22 genes.

1. 4-aminobutyrate transaminase, EC 2.6.1.19
   2-oxoglutarate + gamma-aminobutyrate → L-glutamate + succinic semialdehyde  (cytoplasm)
   Genes: UGA1
   KEGG R01648; MetaNetX MNXR95186

2. acetyl-CoA synthetase, EC 6.2.1.1
   acetate + ATP + coenzyme A → acetyl-CoA + AMP + diphosphate  (cytoplasm)
   Genes: ACS1 or ACS2
   KEGG R00235; MetaNetX MNXR95413

3. acetyl-CoA C-acetyltransferase, EC 2.3.1.9
   2 acetyl-CoA ⇌ acetoacetyl-CoA + coenzyme A  (cytoplasm)
   Genes: ERG10
   MetaNetX MNXR95194

4. acetyl-CoA carboxylase, reaction, EC 6.3.4.14
   acetyl-CoA + ATP + bicarbonate → ADP + H+ + malonyl-CoA + phosphate  (cytoplasm)
   Genes: BPL1 and ACC1
   KEGG R00742; MetaNetX MNXR95219

5. acetyl-CoA synthetase, EC 6.2.1.1
   acetate + ATP + coenzyme A → acetyl-CoA + AMP + diphosphate  (mitochondrion)
   Genes: ACS1
   KEGG R00235; MetaNetX MNXR95413

6. acetyl-CoA C-acetyltransferase, EC 2.3.1.9
   2 acetyl-CoA ⇌ acetoacetyl-CoA + coenzyme A  (mitochondrion)
   Genes: ERG10
   MetaNetX MNXR95194

7. acetyl-Coa carboxylase, EC 6.3.4.14, 6.4.1.2
   acetyl-CoA + ATP + bicarbonate → ADP + H+ + malonyl-CoA + phosphate  (mitochondrion)
   Genes: HFA1
   KEGG R00742; MetaNetX MNXR95219

8. acetyl-CoA synthetase nuclear, EC 6.2.1.1
   acetate + ATP + coenzyme A → acetyl-CoA + AMP + diphosphate  (nucleus)
   Genes: ACS2
   KEGG R00235; MetaNetX MNXR95413

9. aconitase, EC 4.2.1.79
   2-methylcitrate ⇌ (2S,3R)-3-hydroxybutane-1,2,3-tricarboxylic acid  (mitochondrion)
   Genes: PDH1
   MetaNetX MNXR95385

10. glycine cleavage system, EC 1.4.4.2, 1.8.1.4, 2.1.2.10
   L-glycine + NAD + THF → 5,10-methylenetetrahydrofolate + ammonium + carbon dioxide + NADH  (mitochondrion)
   Genes: GCV3 and GCV1 and LPD1 and GCV2

11. itaconate-CoA ligase (ADP-forming), EC 6.2.1.5
   ATP + coenzyme A + itaconate ⇌ ADP + itaconyl-CoA + phosphate  (mitochondrion)
   Genes: LSC2 and LSC1
   KEGG R02404; MetaNetX MNXR100884

12. L-lactaldehyde:NADP+ 1-oxidoreductase, EC 1.1.1.-, 1.1.1.21, 1.1.1.265, 1.1.1.283
   H+ + methylglyoxal + NADPH → (S)-lactaldehyde + NADP(+)  (cytoplasm)
   Genes: GRE3 or GRE2
   KEGG R02260; MetaNetX MNXR101010

13. pyruvate dehydrogenase, EC 1.2.4.1, 1.8.1.4, 2.3.1.12
   coenzyme A + NAD + pyruvate → acetyl-CoA + carbon dioxide + NADH  (mitochondrion)
   Genes: PDB1 and PDA1 and LPD1 and PDX1 and LAT1
   KEGG R00209; MetaNetX MNXR102425

14. tetrahydrofolate aminomethyltransferase, EC 1.4.4.2, 1.8.1.4, 2.1.2.10
   5,10-methenyl-THF + H2O → 5-formyltetrahydrofolic acid + H+  (mitochondrion)
   Genes: GCV3 and GCV1 and LPD1 and GCV2
   MetaNetX MNXR99614

15. glycine-cleavage complex (lipoamide), EC 1.4.4.2, 1.8.1.4, 2.1.2.10
   H+ + L-glycine + lipoamide → carbon dioxide + S(8)-aminomethyldihydrolipoamide  (mitochondrion)
   Genes: GCV3 and GCV1 and LPD1 and GCV2
   MetaNetX MNXR100065

16. glycine-cleavage system (lipoamide), EC 1.4.4.2, 1.8.1.4, 2.1.2.10
   S(8)-aminomethyldihydrolipoamide + THF → 5,10-methylenetetrahydrofolate + ammonium + dihydrolipoamide  (mitochondrion)
   Genes: GCV3 and GCV1 and LPD1 and GCV2

17. glycine-cleavage complex (lipoamide), EC 1.2.4.2, 1.4.4.2, 1.8.1.4, 2.1.2.10, 2.3.1.61
   dihydrolipoamide + NAD → H+ + lipoamide + NADH  (mitochondrion)
   Genes: (GCV3 and GCV1 and LPD1 and GCV2) or (KGD2 and LPD1 and KGD1)
   KEGG R01698; MetaNetX MNXR100066

18. oxoglutarate dehydrogenase (lipoamide), EC 1.2.4.2, 1.8.1.4, 2.3.1.61
   2-oxoglutarate + H+ + lipoamide → carbon dioxide + S(8)-succinyldihydrolipoamide  (mitochondrion)
   Genes: KGD2 and LPD1 and KGD1
   MetaNetX MNXR95657

19. oxoglutarate dehydrogenase (dihydrolipoamide S-succinyltransferase), EC 1.2.4.2, 1.8.1.4, 2.3.1.61
   coenzyme A + S(8)-succinyldihydrolipoamide → dihydrolipoamide + succinyl-CoA  (mitochondrion)
   Genes: KGD2 and LPD1 and KGD1
   MetaNetX MNXR95656

20. succinate-CoA ligase (ADP-forming), EC 6.2.1.5
   ADP + phosphate + succinyl-CoA → ATP + coenzyme A + succinate  (mitochondrion)
   Genes: LSC2 and LSC1
   KEGG R00405; MetaNetX MNXR104635

21. glycine-cleavage complex (lipoylprotein), EC 1.4.4.2, 1.8.1.4, 2.1.2.10
   H+ + L-glycine + lipoylprotein → carbon dioxide + S(8)-aminomethyldihydrolipoylprotein  (mitochondrion)
   Genes: GCV3 and GCV1 and LPD1 and GCV2
   KEGG R03425; MetaNetX MNXR100067

22. glycine-cleavage complex (lipoylprotein), EC 1.4.4.2, 1.8.1.4, 2.1.2.10
   S(8)-aminomethyldihydrolipoylprotein + THF → 5,10-methylenetetrahydrofolate + ammonium + dihydrolipoylprotein  (mitochondrion)
   Genes: GCV3 and GCV1 and LPD1 and GCV2

23. glycine-cleavage complex (lipoylprotein), EC 1.4.4.2, 1.8.1.4, 2.1.2.10
   dihydrolipoylprotein + NAD → H+ + lipoylprotein + NADH  (mitochondrion)
   Genes: GCV3 and GCV1 and LPD1 and GCV2
   KEGG R03815; MetaNetX MNXR100069

Genes: UGA1, ERG10, HFA1, BPL1, ACC1, ACS1, ACS2, PDH1, GCV3, GCV1, LPD1, GCV2, KGD2, KGD1, LSC2, LSC1, GRE3, GRE2, PDB1, PDA1, PDX1, LAT1

Subsystem: Propanoate metabolism